A KEGG organism pathway
Organism: Picosynechococcus sp. PCC 73109 (Prokaryotes > Bacteria > Cyanobacteriota > Picosynechococcus)
Derived from the reference map by orthology, which does not show that the pathway is active here.
Only part of this genome's gene assignments is listed here.

[Genes]
AWQ23_12115: glycosyl transferase [K02851; EC 2.7.8.33, 2.7.8.35]

This pathway is O-Antigen repeat unit biosynthesis - Picosynechococcus sp. PCC 73109.
KEGG pathway syv00542
Class: Metabolism > Glycan biosynthesis and metabolism
